A KEGG organism pathway
Organism: Escherichia coli O18:K1:H7 UTI89 (UPEC) (Prokaryotes > Bacteria > Enterobacteria > Escherichia)
The steps and any description are KEGG's general ones. This genome's genes are matched to them by orthology.

[Interactions and regulation (reference wiring, genes placed by orthology)]
cheA activates cheY and cheB by phosphorylation.
cheB activates and inhibits tsr/tar and aer by demethylation.
aer activates the complex of cheW + cheA.
tsr/tar activates the complex of cheW + cheA.
cheY acts indirectly on the complex of fliN + fliM + fliG.
The complex of fliN + fliM + fliG acts indirectly on the complex of motA + mbhA/motB.
cheR activates and inhibits tsr/tar and aer by methylation.
cheZ inhibits cheY by dephosphorylation.
fliN inhibits cheY by dephosphorylation.
Maltose activates malE.
malE activates tar.
tar activates the complex of cheW + cheA.
D-Ribose activates rbsB/UTI89_C3694 [rbsB].
D-Galactose activates mglB.
Dipeptide activates dppA.
Serine activates tsr.
tsr activates the complex of cheW + cheA.
L-Aspartate activates tar.

[Genes]
tsr (UTI89_C5058): Tsr, subunit of methyl-accepting chemotaxis protein I [K05874]
tar (UTI89_C2089): methyl-accepting chemotaxis protein II [K05875]
aer (UTI89_C3510): aerotaxis sensor receptor, flavoprotein [K03776]
malE (UTI89_C4604): maltose-binding periplasmic protein precursor [K10108]
UTI89_C3694: putative ribose ABC transporter [K10439]
rbsB (UTI89_C4306): D-ribose-binding periplasmic protein precursor [K10439]
mglB (UTI89_C2423): galactose-binding transport protein [K10540]
dppA (UTI89_C4082): periplasmic dipeptide transport protein precursor [K12368]
cheA (UTI89_C2091): chemotaxis protein CheA [K03407; EC 2.7.13.3]
cheW (UTI89_C2090): CheW positive regulator of CheA protein activity [K03408]
cheY (UTI89_C2086): chemotaxis protein CheY [K03413]
cheZ (UTI89_C2085): chemotaxis protein CheZ [K03414]
cheB (UTI89_C2087): protein-glutamate methylesterase [K03412; EC 3.1.1.61, 3.5.1.44]
cheR (UTI89_C2088): chemotaxis protein methyltransferase [K00575; EC 2.1.1.80]
fliG (UTI89_C2139): flagellar motor switch protein FliG [K02410]
fliM (UTI89_C2145): flagellar motor switch protein FliM [K02416]
fliN (UTI89_C2146): flagellar motor switch protein FliN [K02417]
motA (UTI89_C2093): chemotaxis MotA protein [K02556]
mbhA (UTI89_C0270): putative motility protein MbhA [K02557]
motB (UTI89_C2092): chemotaxis MotB protein [K02557]

Name of this pathway: Bacterial chemotaxis - Escherichia coli O18:K1:H7 UTI89 (UPEC)
KEGG pathway eci02030
Class: Cellular Processes > Cell motility
